AGORA2 Staphylococcus aureus subsp aureus 21342: Methionine and cysteine metabolism
Organism: Staphylococcus aureus subsp aureus 21342
19 reactions and 20 genes.

1. Methyltransferase (5MTHCYST), EC 2.1.1.-
   5 Methyltetrahydropteroyltri L glutamate + S-Adenosyl-L-homocysteine + H+ <-> S-Adenosyl-L-methionine + Tetrahydropteroyltri L glutamate  (cytosol)
   Genes: SA21342_RS17590
   MetaNetX MNXR29256

2. S-adenosylhomocysteine nucleosidase reversible (AHCYSNS_r), EC 3.2.2.9
   S-Adenosyl-L-homocysteine + H2O <-> Adenine + S-Ribosyl-L-homocysteine  (cytosol)
   Genes: SA21342_RS14140 and SA21342_RS14140
   MetaNetX MNXR579

3. S-ribosylhomocysteine cleavage enzyme (RHCCE), EC 4.4.1.21
   S-Ribosyl-L-homocysteine -> 4,5-dihydroxy-2,3-pentanedione + L-homocysteine  (cytosol)
   Genes: SA21342_RS13100
   MetaNetX MNXR4623

4. Cystathionine Beta-Synthase (CYSTS), EC 4.2.1.22
   L-homocysteine + L-serine -> L-cystathionine + H2O  (cytosol)
   Genes: 904772.3.1055_8.peg or 904772.3.994_5.peg
   Rhea 10115; KEGG R01290; MetaNetX MNXR97019

5. Cystathionine G-Lyase (CYSTGL), EC 4.4.1.1
   L-cystathionine + H2O -> 2-Oxobutanoate + L-cysteine + Ammonium  (cytosol)
   Genes: SA21342_RS09095
   Rhea 14008; KEGG R01001; MetaNetX MNXR97012

6. O-succinylhomoserine lyase (elimination), reversible (SHSL4r), EC 4.2.99.9
   H2O + O-Succinyl-L-homoserine <-> 2-Oxobutanoate + H+ + Ammonium + Succinate  (cytosol)
   Genes: SA21342_RS17605
   MetaNetX MNXR84197

7. O-succinylhomoserine lyase reversible (SHSL1r), EC 4.2.99.9
   L-cysteine + O-Succinyl-L-homoserine <-> L-cystathionine + H+ + Succinate  (cytosol)
   Genes: SA21342_RS17605
   MetaNetX MNXR15065

8. cystathionine b-lyase (CYSTL), EC 4.4.1.8
   L-cystathionine + H2O -> L-homocysteine + Ammonium + Pyruvate  (cytosol)
   Genes: SA21342_RS17600
   MetaNetX MNXR93712

9. Methionine Synthase (METS), EC 2.1.1.13
   5-Methyltetrahydrofolate + L-homocysteine -> H+ + L-methionine + 5,6,7,8-Tetrahydrofolate  (cytosol)
   Rhea 11175; KEGG R00946; MetaNetX MNXR101481

10. Methionine Adenosyltransferase (METAT), EC 2.5.1.6
   ATP + H2O + L-methionine -> S-Adenosyl-L-methionine + phosphate + Diphosphate  (cytosol)
   Genes: SA21342_RS04530
   Rhea 21083; KEGG R00177; MetaNetX MNXR101407

11. L-methionine-S-oxide reductase, reversible (METSOXR1r), EC 1.8.4.13, 1.8.4.14
   L-Methionine Sulfoxide + Reduced thioredoxin <-> H2O + L-methionine + Oxidized thioredoxin  (cytosol)
   Genes: SA21342_RS11050 or SA21342_RS12435
   MetaNetX MNXR83306

12. cysteine synthase (Thiosulfate) (CYSS3r), EC 2.5.1.47
   O-Acetyl-L-serine + Reduced thioredoxin + thiosulfate(2-) <-> Acetate + L-cysteine + H+ + Sulfite + Oxidized thioredoxin  (cytosol)
   Genes: SA21342_RS08730 or SA21342_RS07350
   MetaNetX MNXR82091

13. Cysteine Desulfhydrase (CYSDS), EC 4.4.1.1
   L-cysteine + H2O -> Hydrogen sulfide + Ammonium + Pyruvate  (cytosol)
   Genes: SA21342_RS09095 or SA21342_RS17600
   MetaNetX MNXR82085

14. cysteine synthase (CYSS), EC 2.5.1.47
   O-Acetyl-L-serine + Hydrogen sulfide -> Acetate + L-cysteine + H+  (cytosol)
   Genes: 904772.3.1055_8.peg or 904772.3.994_5.peg
   MetaNetX MNXR30965

15. O-Acetyl-L-homoserine succinate-lyase (adding cysteine) (METB1), EC 2.5.1.48
   O-Acetyl-L-homoserine + L-cysteine -> Acetate + L-cystathionine + H+  (cytosol)
   Genes: 904772.3.2640.peg
   MetaNetX MNXR79604

16. 5 methyltetrahydropteroyltriglutamate homocysteine S methyltransferase (MTHPTGHM), EC 2.1.1.14
   5 Methyltetrahydropteroyltri L glutamate + L-homocysteine -> L-methionine + Tetrahydropteroyltri L glutamate  (cytosol)
   Genes: 904772.3.2637_18.peg
   MetaNetX MNXR7613

17. homoserine O-trans-acetylase (HSERTA), EC 2.3.1.31
   Acetyl-CoA + L-homoserine <-> O-Acetyl-L-homoserine + CoA  (cytosol)
   Genes: 904772.3.1568.peg
   MetaNetX MNXR3046

18. Serine acetyltransferase (EC 2.3.1.30) (SERATi)
   Acetyl-CoA + L-serine -> O-Acetyl-L-serine + CoA  (cytosol)
   Genes: 904772.3.278_1.peg or 904772.3.37_3.peg
   MetaNetX MNXR4808

19. L-Serine Ammonia-Lyase Ec:4.3.1.17 (r0060)
   L-serine -> Ammonium + Pyruvate  (cytosol)
   Genes: SA21342_RS04640 and SA21342_RS04635
   MetaNetX MNXR84190